Novobiocin biosynthesis in Dictyoglomus thermophilum (strain ATCC 35947 / DSM 3960 / H-6-12)
Subsystem of Path2Models BMID000000140912, a genome-scale metabolic model of Dictyoglomus thermophilum (strain ATCC 35947 / DSM 3960 / H-6-12). It holds 2 reactions and 4 genes.
The model assigns no subsystems; reactions are grouped by the KEGG pathway of their KEGG reaction, so a group may be only a fragment of its pathway. Arrows are two-way because the pipeline did not curate directions.

- 2-oxoglutarate + L-tyrosine zwitterion <=> 3-(4-hydroxyphenyl)pyruvate + L-glutamate in the intracellular. L-tyrosine:2-oxoglutarate aminotransferase (EC 2.6.1.1, 2.6.1.5, 2.6.1.57, 2.6.1.9), encoded by DICTH_0994 or MetaCyc_GHF9_704_MONOMER.
- prephenate + NAD(+) <=> NADH(2-) + CO(2) + 3-(4-hydroxyphenyl)pyruvate in the intracellular. Prephenate:NAD+ oxidoreductase(decarboxylating) (EC 1.3.1.12, 1.3.1.43, 1.3.1.52), encoded by DICTH_0916 or MetaCyc_GHF9_909_MONOMER.